Reactions with no subsystem in Enterococcus faecalis UAA943
Subsystem of AGORA2 Enterococcus faecalis UAA943, a genome-scale metabolic model of Enterococcus faecalis UAA943, version 2.01. It holds 11 reactions and 10 genes.

- ADP [cytosol] + 4 proton [extracellular space] + hydrogenphosphate [cytosol] → ATP [cytosol] + Water [cytosol] + 3 proton [cytosol]. ATP synthase (four protons for one ATP) (EC 3.6.3.14), encoded by SCU_RS14590 and unknown gene and SCU_RS14585 and unknown gene and SCU_RS14595 and unknown gene and SCU_RS14580 and SCU_RS14575 and unknown gene.
- 2 proton [cytosol] + 0.5 O2 [cytosol] + Ubiquinol-8 [cytosol] → Water [cytosol] + 2 proton [extracellular space] + Ubiquinone-8 [cytosol]. cytochrome oxidase bd (ubiquinol-8: 2 protons) (EC 1.10.3.14), encoded by 1157377.3.1889.peg or 1157377.3.1890.peg.
- Reduced ferredoxin + Nicotinamide adenine dinucleotide phosphate → Oxidized ferredoxin + proton + Nicotinamide adenine dinucleotide phosphate - reduced in the cytosol. frdo (EC 1.18.1.2), no gene assigned.
- Hydrogen [cytosol] + 2 proton [cytosol] + Ubiquinone-8 [cytosol] → 2 proton [extracellular space] + Ubiquinol-8 [cytosol]. hydrogenase (ubiquinone-8: 2 protons) (EC 1.12.99.6), encoded by unknown genes and SCU_RS12950 and unknown gene.
- proton + Nicotinamide adenine dinucleotide - reduced + Ubiquinone-8 → Nicotinamide adenine dinucleotide + Ubiquinol-8 in the cytosol. NADH dehydrogenase (ubiquinone-8 ) (EC 1.6.5.3), encoded by SCU_RS05270 or SCU_RS12920.
- 2 proton [cytosol] + Menaquinol 8 [cytosol] + 0.5 O2 [cytosol] → Water [cytosol] + 2 proton [extracellular space] + Menaquinone 8 [cytosol]. cytochrome oxidase bd (menaquinol-8: 2 protons) (EC 1.10.3.12), encoded by 1157377.3.1889.peg or 1157377.3.1890.peg.
- proton + Menaquinone 8 + Nicotinamide adenine dinucleotide - reduced → Menaquinol 8 + Nicotinamide adenine dinucleotide in the cytosol. NADH dehydrogenase (menaquinone-8 & 0 protons) (EC 1.6.5.3), encoded by SCU_RS12920 or SCU_RS05270.
- proton + Menaquinol 8 + Trimethylamine N-oxide → Water + Menaquinone 8 + trimethylamine in the cytosol. Trimethylamine N-oxide reductase (menaquinol 8) (EC 1.6.6.9), no gene assigned.
- 0.0079397 10-Formyltetrahydrofolate + 0.0079397 2-Demethylmenaquinone 8 + 0.0079397 5-Methyltetrahydrofolate + 0.0079397 acyl carrier protein + 0.0018061 Peptidoglycan polymer (n subunits) + 0.0079397 Adenosylcobalamin + 0.0018061 Anteisoheptadecanoyllipoteichoic acid (n=24), linked, unsubstituted + 0.0018061 Anteisoheptadecanoyllipoteichoic acid (n=24), linked, N-acetyl-D-glucosamine + 0.0018061 Anteisoheptadecanoyllipoteichoic acid (n=24), linked, D-alanine substituted + 0.0018061 Anteisoheptadecanoyllipoteichoic acid (n=24), linked, glucose substituted + 0.26756 L-alanine + 0.0079397 S-Adenosyl-L-methionine + 0.1934 L-arginine + 0.14833 L-asparagine + 0.14833 L-aspartate + 41.2914 ATP + 0.0079397 calcium(2+) + 0.0079397 Chloride + 0.0085871 cardiolipin (tetraoctadecanoyl, n-C18:0) + 0.0085871 cardiolipin (14-methyl-hexadecanoyl, anteiso-C17) + 0.0085871 cardiolipin (15-methyl-hexadecanoyl, iso-C17) + 0.0079397 Coenzyme A + 0.0079397 Co2+ + 0.026124 CTP + 0.0079397 Cu2+ + 0.056954 L-cysteine + 0.016771 dATP + 0.010106 dCTP + 0.010106 dGTP + DNA replication + 0.016771 dTTP + 0.0079397 Flavin adenine dinucleotide oxidized + 0.0079397 Fe2+ + 0.0079397 Fe3+ + 0.261 L-glutamine + 0.261 L-glutamate + 0.40933 Glycine + 0.0018061 glycerol teichoic acid (n=45), linked, unsubstituted + 0.0018061 glycerol teichoic acid (n=45), linked, D-ala substituted + 0.0018061 glycerol teichoic acid (n=45), linked, glucose substituted + 0.0079397 Reduced glutathione + 0.042403 GTP + 41.257 proton + 0.081948 L-histidine + 0.0018061 Isoheptadecanoyllipoteichoic acid (n=24), linked, unsubstituted + 0.0018061 Isoheptadecanoyllipoteichoic acid (n=24), linked, N-acetyl-D-glucosamine + 0.0018061 Isoheptadecanoyllipoteichoic acid (n=24), linked, D-alanine substituted + 0.0018061 Isoheptadecanoyllipoteichoic acid (n=24), linked, glucose substituted + 0.27043 L-isoleucine + 0.0079397 potassium + 0.34746 L-leucine + 0.3237 L-lysine + 0.1135 L-methionine + 0.0079397 magnesium + 0.0079397 Mn2+ + 0.0079397 Menaquinone 8 + 0.0079397 Nicotinamide adenine dinucleotide + 0.0079397 Nicotinamide adenine dinucleotide phosphate + 0.0085871 phosphatidylethanolamine (dioctadecanoyl, n-C18:0) + 0.0085871 Phosphatidylethanolamine (14-methyl-hexadecanoyl, anteiso-C17) + 0.0085871 Phosphatidylethanolamine (15-methyl-hexadecanoyl, iso-C17) + 0.0085871 Phosphatidylglycerol (dioctadecanoyl, n-C18:0) + 0.0085871 Phosphatidylglycerol (14-methyl-hexadecanoyl, anteiso-C17) + 0.0085871 Phosphatidylglycerol (15-methyl-hexadecanoyl, iso-C17) + 0.17619 L-phenylalanine + 0.0079397 Protoheme + 0.16103 L-proline + Protein biosynthesis + 0.0079397 Putrescine + 0.0079397 Pyridoxal 5-phosphate + 0.0079397 Ubiquinone-8 + 0.0079397 Riboflavin + RNA transcription + 0.21675 L-serine + 0.0079397 Siroheme + 0.0079397 sulfate + 0.0079397 Spermidine + 0.0018061 Stearoyllipoteichoic acid (n=24), linked, unsubstituted + 0.0018061 Stearoyllipoteichoic acid (n=24), linked, N-acetyl-D-glucosamine + 0.0018061 Stearoyllipoteichoic acid (n=24), linked, D-alanine substituted + 0.0018061 Stearoyllipoteichoic acid (n=24), linked, glucose substituted + 0.0018061 minor teichoic acid (acetylgalactosamine glucose phosphate, n=30) + 0.0079397 5,6,7,8-Tetrahydrofolate + 0.0079397 Thiamine diphosphate + 0.18684 L-threonine + 0.054496 L-tryptophan + 0.11104 L-tyrosine + 0.0018061 Undecaprenyl diphosphate + 0.028225 UTP + 0.30772 L-valine + 0.0079397 Zinc → 0.0072242 Peptidoglycan polymer (n-1 subunits) + 41.257 ADP + 0.0079397 apoprotein + Produced biomass + 0.0079397 Cobinamide + 0.0079397 5,6-Dimethylbenzimidazole + 45.354 Water + 41.2491 hydrogenphosphate + 0.1849 Diphosphate in the cytosol. bio1, no gene assigned.
- 2-Demethylmenaquinone 8 + proton + Nicotinamide adenine dinucleotide - reduced → 2-Demethylmenaquinol 8 + Nicotinamide adenine dinucleotide in the cytosol. NADH dehydrogenase (demethylmenaquinone-8 & 0 protons) (EC 1.6.5.3), encoded by SCU_RS05270 or SCU_RS12920.
- 2-Demethylmenaquinol 8 + proton + Trimethylamine N-oxide → 2-Demethylmenaquinone 8 + Water + trimethylamine in the cytosol. Trimethylamine N-oxide reductase (demethylmenaquinol 8) (EC 1.6.6.9), no gene assigned.